46506.2062 (emmamglass/PATHGENN): Folate biosynthesis
Organism: Bacteroides stercoris
16 reactions and 20 genes.
The model file names no subsystems; reactions are grouped by the subsystem or pathway that their identifiers have in BiGG, VMH, KEGG or MetaCyc, so a group may be only a fragment of its pathway.
Identifiers like wsu:WS2117 are KEGG genes, often of other species, which seem to stand in for this genome's matching genes.

1. Gtp 8,9-Hydrolase, EC 3.5.4.16
   H2O + GTP => Formamidopyrimidine nucleoside triphosphate + H+  (cytosol)
   Genes: wsu:WS2117 or gmo:NCTC11323_00860 or bhl:Bache_0078

2. Formamidopyrimidine Nucleoside Triphosphate Amidohydrolase, EC 3.5.4.16
   H2O + Formamidopyrimidine nucleoside triphosphate <=> 2,5-Diaminopyrimidine nucleoside triphosphate + Formate + H+  (cytosol)
   Genes: wsu:WS2117 or gmo:NCTC11323_00860 or bhl:Bache_0078

3. 2,5-Diaminopyrimidine Nucleoside Triphosphate Mutase, EC 3.5.4.16
   2,5-Diaminopyrimidine nucleoside triphosphate <=> 2,5-Diamino-6-(5'-triphosphoryl-3',4'-trihydroxy-2'-oxopentyl)- amino-4-oxopyrimidine  (cytosol)
   Genes: wsu:WS2117 or gmo:NCTC11323_00860 or bhl:Bache_0078

4. 2-Amino-4-Hydroxy-6-(Erythro-1,2,3-Trihydroxypropyl) Dihydropteridine Triphosphate Hydrolase, EC 3.5.4.16
   2,5-Diamino-6-(5'-triphosphoryl-3',4'-trihydroxy-2'-oxopentyl)- amino-4-oxopyrimidine => H2O + 7,8-Dihydroneopterin 3'-triphosphate  (cytosol)
   Genes: wsu:WS2117 or gmo:NCTC11323_00860 or bhl:Bache_0078

5. 2-Amino-4-Hydroxy-6-(Erythro-1,2,3-Trihydroxypropyl) Dihydropteridine Triphosphate Phosphohydrolase (Alkaline Optimum), EC 3.1.3.1
   7,8-Dihydroneopterin 3'-triphosphate + 3 H2O => 3 Phosphate + 2 H+ + Dihydroneopterin  (cytosol)
   Genes: bun:Bun01g_00700 or llm:llmg_1854 or bun:Bun01g_03380 or bcel:BcellWH2_01830

6. Dihydroneopterin Aldolase, EC 4.1.2.25
   Dihydroneopterin <=> Glycolaldehyde + 6-hydroxymethyl dihydropterin  (cytosol)
   Genes: bun:Bun01g_00050

7. 2-amino-4-hydroxy-6-hydroxymethyldihydropteridine diphosphokinase, EC 2.7.6.3
   6-hydroxymethyl dihydropterin + ATP <=> 2-Amino-4-hydroxy-6-hydroxymethyl-7-8-dihydropteridinediphosphate + AMP + 2 H+  (cytosol)
   Genes: bcel:BcellWH2_02884 or glj:GKIL_3835 or bcel:BcellWH2_00053

8. (2-amino-4-hydroxy-7,8-dihydropteridin-6-yl)methyl-diphosphate:4-aminobenzoate 2-amino-4-hydroxydihydropteridine-6-methenyltransferase, EC 2.5.1.15
   ABEE + 2-Amino-4-hydroxy-6-hydroxymethyl-7-8-dihydropteridinediphosphate => PPi + Dihydropteroate  (cytosol)
   Genes: bis:DXK01_002715

9. 7,8-dihydrofolate synthetase, EC 6.3.2.12, 6.3.2.17
   Dihydropteroate + ATP + L-Glutamate => Dihydrofolate + ADP + Phosphate + H+  (cytosol)
   Genes: bun:Bun01g_31260

10. 2-Amino-4-hydroxy-6-hydroxymethyl-7,8-dihydropteridine:4-, EC 2.5.1.15
   ABEE + 6-hydroxymethyl dihydropterin <=> H2O + Dihydropteroate  (cytosol)
   Genes: bis:DXK01_002715

11. 2-Amino-4-Hydroxy-6-(Erythro-1,2,3-Trihydroxypropyl) Dihydropteridine Triphosphate Lyase, EC 4.2.3.12
   7,8-Dihydroneopterin 3'-triphosphate <=> 6-Pyruvoyltetrahydropterin + Triphosphate  (cytosol)
   Genes: bun:Bun01g_19740 or bxy:BXY_24500

12. 7,8-Dihydroneopterin 3'-Triphosphate Acetaldehyde-Lyase (6-Carboxy-5,6,7,8-Tetrahydropterin And Triphosphate-Forming), EC 4.1.2.50
   H2O + 7,8-Dihydroneopterin 3'-triphosphate <=> 2-amino-4-oxo-3,4,5,6,7,8-hexahydropteridine-6-carboxylate + H+ + Acetaldehyde + Triphosphate  (cytosol)
   Genes: bun:Bun01g_19740 or bxy:BXY_24500

13. 7-carboxy-7-carbaguanine:ammonia ligase (ADP-forming), EC 6.3.4.20
   2-amino-4-oxo-4,7-dihydro-3H-pyrrolo[2,3-d]pyrimidine-5-carboxylate + ATP + NH3 => 7-Cyano-7-deazaguanine + H2O + ADP + Phosphate + H+  (cytosol)
   Genes: bcac:CGC64_16115

14. Molybdenum Cofactor Biosynthesis Protein 1, EC 4.1.99.18
   H2O + GTP => 8-amino-2,12,12-trihydroxy-4,4a,5a,6,9,10,11,11a,12,12a-decahydro-[1,3,2]dioxaphosphinino[4',5':5,6]pyrano[3,2-g]pteridine 2-oxide + PPi + H+  (cytosol)
   Genes: mtuh:I917_06110 or pbj:VN24_18280

15. Aminodeoxychorismate Synthase, EC 2.6.1.85
   L-Glutamine + Chorismate <=> L-Glutamate + ADC  (cytosol)
   Genes: bzg:C4H11_12465

16. Aminodeoxychorismate Lyase, EC 4.1.3.38
   ADC => ABEE + Pyruvate + H+  (cytosol)
   Genes: bhl:Bache_1228

Genes: bcel:BcellWH2_02884, glj:GKIL_3835, bcel:BcellWH2_00053, bhl:Bache_1228, bun:Bun01g_00050, bun:Bun01g_31260, bun:Bun01g_00700, llm:llmg_1854, bun:Bun01g_03380, bcel:BcellWH2_01830, bun:Bun01g_19740, bxy:BXY_24500, wsu:WS2117, gmo:NCTC11323_00860, bhl:Bache_0078, bcac:CGC64_16115, mtuh:I917_06110, pbj:VN24_18280, bzg:C4H11_12465, bis:DXK01_002715